One subsystem of Bacteroides sp. 3_1_23 (cgj-tang/MAMBO_MCMC_run), a genome-scale metabolic model of Bacteroides sp.: 106 reactions and 23 genes.
The model file names no subsystems; reactions are grouped by the subsystem or pathway that their identifiers have in BiGG, VMH, KEGG or MetaCyc, so a group may be only a fragment of its pathway.

- 1-acyl-sn-glycerol 3-phosphate(2-) + Dodecanoyl-ACP (n-C12:0ACP) => acyl carrier protein + 1,2-didodecanoyl-sn-glycerol 3-phosphate in the cytosol. 1-tetradecanoyl-sn-glycerol 3-phosphate O-acyltransferase (n-C12:0) (EC 2.3.1.51), encoded by 0000000.0.peg.3716 or 0000000.0.peg.968.
- 2-methylbutanoyl-CoA(4-) + acyl carrier protein <=> 2-methylbutanoyl-ACP,2-methylbutyryl-ACP + CoA in the cytosol. 2-methylbutanoyl-CoA[acyl-carrier-protein] transferase (EC 2.3.1.180), encoded by 0000000.0.peg.443.
- 14-methyl-hexa-decanoyl-ACP + CoA <=> acyl carrier protein + fa12coa,Anteiso-C17:0 CoA Anteisoheptadecanoyl-CoA in the cytosol. 14-methyl-hexa-decanoyl-ACP[acyl-carrier-protein] transferase (EC 2.3.1.180), encoded by 0000000.0.peg.443.
- 12-methyl-tetra-decanoyl-ACP + CoA <=> acyl carrier protein + fa4coa,Anteiso-C15:0 CoA Anteisopentadecanoyl-CoA in the cytosol. 12-methyl-tetra-decanoyl-ACP[acyl-carrier-protein] transferase (EC 2.3.1.180), encoded by 0000000.0.peg.443.
- acyl carrier protein + isobutyryl-CoA(4-) <=> 2-methylpropionyl-ACP,isobutyryl-ACP + CoA in the cytosol. 2-methylpropionyl-CoA[acyl-carrier-protein] transferase (EC 2.3.1.180), encoded by 0000000.0.peg.443.
- 14-methyl-pentadecanoyl-ACP + CoA <=> acyl carrier protein + fa6coa,Iso-C16:0 CoA Isohexadecanoyl-CoA in the cytosol. 14-methyl-pentadecanoyl-ACP[acyl-carrier-protein] transferase (EC 2.3.1.180), encoded by 0000000.0.peg.443.
- 15-methyl-hexa-decanoyl-ACP + CoA <=> acyl carrier protein + fa11coa, Iso-C17:0 CoA Isoheptadecanoyl-CoA in the cytosol. 15-methyl-hexa-decanoyl-ACP[acyl-carrier-protein] transferase (EC 2.3.1.180), encoded by 0000000.0.peg.443.
- 13-methyl-tetra-decanoyl-ACP + CoA <=> acyl carrier protein + fa3coa,Iso-C15:0 CoA Isopentadecanoyl-CoA in the cytosol. 13-methyl-tetra-decanoyl-ACP[acyl-carrier-protein] transferase (EC 2.3.1.180), encoded by 0000000.0.peg.443.
- 12-methyl-tridecanoyl-ACP + CoA <=> acyl carrier protein + fa1coa,Iso-C14:0 CoA Isotetradecanoyl-CoA in the cytosol. 12-methyl-tridecanoyl-ACP[acyl-carrier-protein] transferase (EC 2.3.1.180), encoded by 0000000.0.peg.443.
- acyl carrier protein + Isovaleryl-CoA <=> 3-methylbutanoyl-ACP,isovaleryl-ACP + CoA in the cytosol. 3-methylbutanoyl-CoA[acyl-carrier-protein] transferase (EC 2.3.1.180), encoded by 0000000.0.peg.443.
- CoA + Palmitoyl-ACP (n-C16:0ACP) <=> acyl carrier protein + Palmitoyl-CoA (n-C16:0CoA) in the cytosol. hexadecanoyl-ACP[acyl-carrier-protein] transferase (EC 2.3.1.180), encoded by 0000000.0.peg.443.
- CoA + Octadecanoyl-ACP (n-C18:0ACP) <=> acyl carrier protein + Stearoyl-CoA (n-C18:0CoA) in the cytosol. stearyl-ACP[acyl-carrier-protein] transferase (EC 2.3.1.180), encoded by 0000000.0.peg.443.
- CoA + Myristoyl-ACP (n-C14:0ACP) <=> acyl carrier protein + Tetradecanoyl-CoA (n-C14:0CoA) in the cytosol. tetradecanoyl-ACP[acyl-carrier-protein] transferase (EC 2.3.1.180), encoded by 0000000.0.peg.443.
- 1-tetradecanoyl-sn-glycerol 3-phosphate + Tetradecanoyl-CoA (n-C14:0CoA) => CoA + 1,2-ditetradecanoyl-sn-glycerol 3-phosphate in the cytosol. myristoyl-1-acylglycerol-3-phosphate O-acyltransferase (EC 2.3.1.51), encoded by 0000000.0.peg.3716 or 0000000.0.peg.968.
- CTP + H+ + 1,2-ditetradecanoyl-sn-glycerol 3-phosphate => CDP-1,2-ditetradecanoylglycerol + Diphosphate in the cytosol. CDP-diacylglycerol synthetase (n-C14:0) (EC 2.7.7.41), encoded by 0000000.0.peg.3717 or 0000000.0.peg.4149.
- CDP-1,2-ditetradecanoylglycerol + Glycerol 3-phosphate => CMP + H+ + Phosphatidylglycerophosphate (ditetradecanoyl, n-C14:0) in the cytosol. Phosphatidylglycerol synthase (n-C14:0) (EC 2.7.8.5), encoded by 0000000.0.peg.1502 or 0000000.0.peg.3718.
- H2O + Phosphatidylglycerophosphate (ditetradecanoyl, n-C14:0) => Phosphatidylglycerol (ditetradecanoyl, n-C14:0) + phosphate in the cytosol. phosphatidylglycerol phosphate phosphatase (n-C14:0) (EC 3.1.3.27), encoded by 0000000.0.peg.1504.
- 2 Phosphatidylglycerol (ditetradecanoyl, n-C14:0) <=> cardiolipin (tetratetradecanoyl, n-C14:0) + Glycerol in the cytosol. myristoyl-cardiolipin synthase (EC 2.7.8.-), encoded by 0000000.0.peg.3488 or 0000000.0.peg.4109.
- 2 Phosphatidylglycerol (dihexadecanoyl, n-C16:0) <=> cardiolipin (tetrahexadecanoyl, n-C16:0) + Glycerol in the cytosol. palmitoyl-cardiolipin synthase (EC 2.7.8.-), encoded by 0000000.0.peg.3488 or 0000000.0.peg.4109.
- 2 Phosphatidylglycerol (dioctadecanoyl, n-C18:0) <=> cardiolipin (tetraoctadecanoyl, n-C18:0) + Glycerol in the cytosol. stearoyl-cardiolipin synthase (EC 2.7.8.-), encoded by 0000000.0.peg.3488 or 0000000.0.peg.4109.
- 2 Phosphatidylglycerol (12-methyl-tetradecanoyl, anteiso-C15) <=> cardiolipin (12-methyl-tetradecanoyl, anteiso-C15) + Glycerol in the cytosol. anteisopentadecanoyl-cardiolipin synthase (EC 2.7.8.-), encoded by 0000000.0.peg.3488 or 0000000.0.peg.4109.
- 2 Phosphatidylglycerol (14-methyl-hexadecanoyl, anteiso-C17) <=> cardiolipin (14-methyl-hexadecanoyl, anteiso-C17) + Glycerol in the cytosol. anteisoheptadecanoyl-cardiolipin synthase (EC 2.7.8.-), encoded by 0000000.0.peg.3488 or 0000000.0.peg.4109.
- 2 Phosphatidylglycerol (12-methyltridecanoyl, iso-C14) <=> cardiolipin (12-methyl-tridecanoyl, iso-C14) + Glycerol in the cytosol. isotetradecanoyl-cardiolipin synthase (EC 2.7.8.-), encoded by 0000000.0.peg.3488 or 0000000.0.peg.4109.
- 2 Phosphatidylglycerol (13-methyltetradecanoyl, iso-C15) <=> cardiolipin (13-methyl-tetradecanoyl, iso-C15) + Glycerol in the cytosol. isopentadecanoyl-cardiolipin synthase (EC 2.7.8.-), encoded by 0000000.0.peg.3488 or 0000000.0.peg.4109.
- 2 Phosphatidylglycerol (14-methylpentadecanoyl, iso-C16) <=> cardiolipin (14-methyl-pentadecanoyl, iso-C16) + Glycerol in the cytosol. isohexadecanoyl-cardiolipin synthase (EC 2.7.8.-), encoded by 0000000.0.peg.3488 or 0000000.0.peg.4109.
- 2 Phosphatidylglycerol (15-methyl-hexadecanoyl, iso-C17) <=> cardiolipin (15-methyl-hexadecanoyl, iso-C17) + Glycerol in the cytosol. isoheptadecanoyl-cardiolipin synthase (EC 2.7.8.-), encoded by 0000000.0.peg.3488 or 0000000.0.peg.4109.
- CDP-1,2-ditetradecanoylglycerol + L-serine => CMP + H+ + phosphatidylserine (ditetradecanoyl, n-C14:0) in the cytosol. Phosphatidylserine syntase (n-C14:0) (EC 2.7.8.8), encoded by 0000000.0.peg.3294.
- H+ + phosphatidylserine (ditetradecanoyl, n-C14:0) => CO2 + phosphatidylethanolamine (ditetradecanoyl, n-C14:0) in the cytosol. Phosphatidylserine decarboxylase (n-C14:0) (EC 4.1.1.65), encoded by 0000000.0.peg.3295.
- 1-octadecanoyl-sn-glycerol 3-phosphate + Stearoyl-CoA (n-C18:0CoA) => CoA + 1,2-dioctadecanoyl-sn-glycerol 3-phosphate in the cytosol. stearoyl-1-acylglycerol-3-phosphate O-acyltransferase (EC 2.3.1.51), encoded by 0000000.0.peg.3716 or 0000000.0.peg.968.
- CTP + H+ + 1,2-dioctadecanoyl-sn-glycerol 3-phosphate => CDP-1,2-dioctadecanoylglycerol + Diphosphate in the cytosol. CDP-diacylglycerol synthetase (n-C18:0) (EC 2.7.7.41), encoded by 0000000.0.peg.3717 or 0000000.0.peg.4149.
- CDP-1,2-dioctadecanoylglycerol + Glycerol 3-phosphate => CMP + H+ + Phosphatidylglycerophosphate (dioctadecanoyl, n-C18:0) in the cytosol. Phosphatidylglycerol synthase (n-C18:0) (EC 2.7.8.5), encoded by 0000000.0.peg.1502 or 0000000.0.peg.3718.
- H2O + Phosphatidylglycerophosphate (dioctadecanoyl, n-C18:0) => Phosphatidylglycerol (dioctadecanoyl, n-C18:0) + phosphate in the cytosol. phosphatidylglycerol phosphate phosphatase (n-C18:0) (EC 3.1.3.27), encoded by 0000000.0.peg.1504.
- CDP-1,2-dioctadecanoylglycerol + L-serine => CMP + H+ + phosphatidylserine (dioctadecanoyl, n-C18:0) in the cytosol. Phosphatidylserine syntase (n-C18:0) (EC 2.7.8.8), encoded by 0000000.0.peg.3294.
- H+ + phosphatidylserine (dioctadecanoyl, n-C18:0) => CO2 + phosphatidylethanolamine (dioctadecanoyl, n-C18:0) in the cytosol. Phosphatidylserine decarboxylase (n-C18:0) (EC 4.1.1.65), encoded by 0000000.0.peg.3295.
- 1-hexadecanoyl-sn-glycerol 3-phosphate + Palmitoyl-CoA (n-C16:0CoA) => CoA + 1,2-dihexadecanoyl-sn-glycerol 3-phosphate in the cytosol. palmitoyl-1-acylglycerol-3-phosphate O-acyltransferase (EC 2.3.1.51), encoded by 0000000.0.peg.3716 or 0000000.0.peg.968.
- CTP + H+ + 1,2-dihexadecanoyl-sn-glycerol 3-phosphate => CDP-1,2-dihexadecanoylglycerol + Diphosphate in the cytosol. CDP-diacylglycerol synthetase (n-C16:0) (EC 2.7.7.41), encoded by 0000000.0.peg.3717 or 0000000.0.peg.4149.
- CDP-1,2-dihexadecanoylglycerol + Glycerol 3-phosphate => CMP + H+ + Phosphatidylglycerophosphate (dihexadecanoyl, n-C16:0) in the cytosol. Phosphatidylglycerol synthase (n-C16:0) (EC 2.7.8.5), encoded by 0000000.0.peg.1502 or 0000000.0.peg.3718.
- H2O + Phosphatidylglycerophosphate (dihexadecanoyl, n-C16:0) => Phosphatidylglycerol (dihexadecanoyl, n-C16:0) + phosphate in the cytosol. phosphatidylglycerol phosphate phosphatase (n-C16:0) (EC 3.1.3.27), encoded by 0000000.0.peg.1504.
- CDP-1,2-dihexadecanoylglycerol + L-serine => CMP + H+ + phosphatidylserine (dihexadecanoyl, n-C16:0) in the cytosol. Phosphatidylserine syntase (n-C16:0) (EC 2.7.8.8), encoded by 0000000.0.peg.3294.
- H+ + phosphatidylserine (dihexadecanoyl, n-C16:0) => CO2 + phosphatidylethanolamine (dihexadecanoyl, n-C16:0) in the cytosol. Phosphatidylserine decarboxylase (n-C16:0) (EC 4.1.1.65), encoded by 0000000.0.peg.3295.
- 1-isotetradecanoyl-sn-glycerol 3-phosphate (12-methyl-tridecanoyl, iso-C14) + fa1coa,Iso-C14:0 CoA Isotetradecanoyl-CoA => CoA + H+ + 1,2-diisotetradecanoyl-sn-glycerol 3-phosphate (12-methyl-tridecanoyl, iso-C14) in the cytosol. isotetradecanoyl-1-acylglycerol-3-phosphate O-acyltransferase (EC 2.3.1.51), encoded by 0000000.0.peg.3716 or 0000000.0.peg.968.
- CTP + H+ + 1,2-diisotetradecanoyl-sn-glycerol 3-phosphate (12-methyl-tridecanoyl, iso-C14) => CDP-1,2-diisotetradecanoylglycerol (12-methyl-tridecanoyl, iso-C14) + Diphosphate in the cytosol. isotetradecanoyl-phosphatidate cytidylyltransferase (EC 2.7.7.41), encoded by 0000000.0.peg.3717 or 0000000.0.peg.4149.
- CDP-1,2-diisotetradecanoylglycerol (12-methyl-tridecanoyl, iso-C14) + Glycerol 3-phosphate => CMP + H+ + Phosphatidylglycerophosphate (12-methyltridecanoyl, iso-C14) in the cytosol. isotetradecanoyl-CDPdiacylglycerolsn-glycerol-3-phosphate 3-phosphatidyltransferase (EC 2.7.8.5), encoded by 0000000.0.peg.1502 or 0000000.0.peg.3718.
- H2O + Phosphatidylglycerophosphate (12-methyltridecanoyl, iso-C14) => Phosphatidylglycerol (12-methyltridecanoyl, iso-C14) + phosphate in the cytosol. isotetradecanoyl-Phosphatidylglycerophosphate phosphohydrolase (EC 3.1.3.27), encoded by 0000000.0.peg.1504.
- CDP-1,2-diisotetradecanoylglycerol (12-methyl-tridecanoyl, iso-C14) + L-serine => CMP + H+ + Phosphatidylserine (12-methyl-tridecanoyl, iso-C14) in the cytosol. isotetradecanoyl-CDPdiacylglycerol-serine O-phosphatidyltransferase (EC 2.7.8.8), encoded by 0000000.0.peg.3294.
- H+ + Phosphatidylserine (12-methyl-tridecanoyl, iso-C14) => CO2 + Phosphatidylethanolamine (12-methyl-tridecanoyl, iso-C14) in the cytosol. isotetradecanoyl-phosphatidylserine decarboxylase (EC 4.1.1.65), encoded by 0000000.0.peg.3295.
- 1-isopentadecanoyl-sn-glycerol 3-phosphate (13-methyl-tetradecanoyl, iso-C15) + fa3coa,Iso-C15:0 CoA Isopentadecanoyl-CoA => CoA + H+ + 1,2-diisopentadecanoyl-sn-glycerol 3-phosphate (13-methyl-tetradecanoyl, iso-C15) in the cytosol. isopentadecanoyl-1-acylglycerol-3-phosphate O-acyltransferase (EC 2.3.1.51), encoded by 0000000.0.peg.3716 or 0000000.0.peg.968.
- CTP + H+ + 1,2-diisopentadecanoyl-sn-glycerol 3-phosphate (13-methyl-tetradecanoyl, iso-C15) => CDP-1,2-diisopentadecanoylglycerol (13-methyl-tetradecanoyl, iso-C15) + Diphosphate in the cytosol. isopentadecanoyl-phosphatidate cytidylyltransferase (EC 2.7.7.41), encoded by 0000000.0.peg.3717 or 0000000.0.peg.4149.
- CDP-1,2-diisopentadecanoylglycerol (13-methyl-tetradecanoyl, iso-C15) + Glycerol 3-phosphate => CMP + H+ + Phosphatidylglycerophosphate (13-methyltetradecanoyl, iso-C15) in the cytosol. isopentadecanoyl-CDPdiacylglycerolsn-glycerol-3-phosphate 3-phosphatidyltransferase (EC 2.7.8.5), encoded by 0000000.0.peg.1502 or 0000000.0.peg.3718.
- H2O + Phosphatidylglycerophosphate (13-methyltetradecanoyl, iso-C15) => Phosphatidylglycerol (13-methyltetradecanoyl, iso-C15) + phosphate in the cytosol. isopentadecanoyl-Phosphatidylglycerophosphate phosphohydrolase (EC 3.1.3.27), encoded by 0000000.0.peg.1504.
- CDP-1,2-diisopentadecanoylglycerol (13-methyl-tetradecanoyl, iso-C15) + L-serine => CMP + H+ + Phosphatidylserine (13-methyl-tetradecanoyl, iso-C15) in the cytosol. isopentadecanoyl-CDPdiacylglycerol-serine O-phosphatidyltransferase (EC 2.7.8.8), encoded by 0000000.0.peg.3294.
- H+ + Phosphatidylserine (13-methyl-tetradecanoyl, iso-C15) => CO2 + Phosphatidylethanolamine (13-methyl-tetradecanoyl, iso-C15) in the cytosol. isopentadecanoyl-phosphatidylserine decarboxylase (EC 4.1.1.65), encoded by 0000000.0.peg.3295.
- 1-isoheptadecanoyl-sn-glycerol 3-phosphate (15-methyl-hexadecanoyl, iso-C17) + fa11coa, Iso-C17:0 CoA Isoheptadecanoyl-CoA => CoA + 1,2-diisoheptadecanoyl-sn-glycerol 3-phosphate (15-methyl-hexadecanoyl, iso-C17) in the cytosol. isoheptadecanoyl-1-acylglycerol-3-phosphate O-acyltransferase (EC 2.3.1.51), encoded by 0000000.0.peg.3716 or 0000000.0.peg.968.
- CTP + H+ + 1,2-diisoheptadecanoyl-sn-glycerol 3-phosphate (15-methyl-hexadecanoyl, iso-C17) => CDP-1,2-diisoheptadecanoylglycerol (15-methyl-hexadecanoyl, iso-C17) + Diphosphate in the cytosol. isoheptadecanoyl-phosphatidate cytidylyltransferase (EC 2.7.7.41), encoded by 0000000.0.peg.3717 or 0000000.0.peg.4149.
- CDP-1,2-diisoheptadecanoylglycerol (15-methyl-hexadecanoyl, iso-C17) + Glycerol 3-phosphate => CMP + H+ + Phosphatidylglycerophosphate (15-methyl-hexadecanoyl, iso-C17) in the cytosol. isoheptadecanoyl-CDPdiacylglycerolsn-glycerol-3-phosphate 3-phosphatidyltransferase (EC 2.7.8.5), encoded by 0000000.0.peg.1502 or 0000000.0.peg.3718.
- H2O + Phosphatidylglycerophosphate (15-methyl-hexadecanoyl, iso-C17) => Phosphatidylglycerol (15-methyl-hexadecanoyl, iso-C17) + phosphate in the cytosol. isoheptadecanoyl-Phosphatidylglycerophosphate phosphohydrolase (EC 3.1.3.27), encoded by 0000000.0.peg.1504.
- CDP-1,2-diisoheptadecanoylglycerol (15-methyl-hexadecanoyl, iso-C17) + L-serine => CMP + H+ + Phosphatidylserine (15-methyl-hexadecanoyl, iso-C17) in the cytosol. isoheptadecanoyl-CDPdiacylglycerol-serine O-phosphatidyltransferase (EC 2.7.8.8), encoded by 0000000.0.peg.3294.
- H+ + Phosphatidylserine (15-methyl-hexadecanoyl, iso-C17) => CO2 + Phosphatidylethanolamine (15-methyl-hexadecanoyl, iso-C17) in the cytosol. isoheptadecanoyl-phosphatidylserine decarboxylase (EC 4.1.1.65), encoded by 0000000.0.peg.3295.
- 1-isohexadecanoyl-sn-glycerol 3-phosphate (14-methyl-pentadecanoyl, iso-C16) + fa6coa,Iso-C16:0 CoA Isohexadecanoyl-CoA => CoA + H+ + 1,2-diisohexadecanoyl-sn-glycerol 3-phosphate (14-methyl-pentadecanoyl, iso-C16) in the cytosol. isohexadecanoyl-1-acylglycerol-3-phosphate O-acyltransferase (EC 2.3.1.51), encoded by 0000000.0.peg.3716 or 0000000.0.peg.968.
- CTP + H+ + 1,2-diisohexadecanoyl-sn-glycerol 3-phosphate (14-methyl-pentadecanoyl, iso-C16) => CDP-1,2-diisohexadecanoylglycerol (14-methyl-pentadecanoyl, iso-C16) + Diphosphate in the cytosol. isohexadecanoyl-phosphatidate cytidylyltransferase (EC 2.7.7.41), encoded by 0000000.0.peg.3717 or 0000000.0.peg.4149.
- CDP-1,2-diisohexadecanoylglycerol (14-methyl-pentadecanoyl, iso-C16) + Glycerol 3-phosphate => CMP + H+ + Phosphatidylglycerophosphate (14-methylpentadecanoyl, iso-C16) in the cytosol. isohexadecanoyl-CDPdiacylglycerolsn-glycerol-3-phosphate 3-phosphatidyltransferase (EC 2.7.8.5), encoded by 0000000.0.peg.1502 or 0000000.0.peg.3718.
- H2O + Phosphatidylglycerophosphate (14-methylpentadecanoyl, iso-C16) => Phosphatidylglycerol (14-methylpentadecanoyl, iso-C16) + phosphate in the cytosol. isohexadecanoyl-Phosphatidylglycerophosphate phosphohydrolase (EC 3.1.3.27), encoded by 0000000.0.peg.1504.
- CDP-1,2-diisohexadecanoylglycerol (14-methyl-pentadecanoyl, iso-C16) + L-serine => CMP + H+ + Phosphatidylserine (14-methyl-pentadecanoyl, iso-C16) in the cytosol. isohexadecanoyl-CDPdiacylglycerol-serine O-phosphatidyltransferase (EC 2.7.8.8), encoded by 0000000.0.peg.3294.
- H+ + Phosphatidylserine (14-methyl-pentadecanoyl, iso-C16) => CO2 + Phosphatidylethanolamine (14-methyl-pentadecanoyl, iso-C16) in the cytosol. isohexadecanoyl-phosphatidylserine decarboxylase (EC 4.1.1.65), encoded by 0000000.0.peg.3295.
- 1-anteisopentadecanoyl-sn-glycerol 3-phosphate (12-methyl-tetradecanoyl, anteiso-C15) + fa4coa,Anteiso-C15:0 CoA Anteisopentadecanoyl-CoA => CoA + H+ + 1,2-dianteisopentadecanoyl-sn-glycerol 3-phosphate (12-methyl-tetradecanoyl, anteiso-C15) in the cytosol. anteisopentadecanoyl-1-acylglycerol-3-phosphate O-acyltransferase (EC 2.3.1.51), encoded by 0000000.0.peg.3716 or 0000000.0.peg.968.
- CTP + H+ + 1,2-dianteisopentadecanoyl-sn-glycerol 3-phosphate (12-methyl-tetradecanoyl, anteiso-C15) => CDP-1,2-dianteisopentadecanoylglycerol (12-methyl-tetradecanoyl, anteiso-C15) + Diphosphate in the cytosol. anteisopentadecanoyl-phosphatidate cytidylyltransferase (EC 2.7.7.41), encoded by 0000000.0.peg.3717 or 0000000.0.peg.4149.
- CDP-1,2-dianteisopentadecanoylglycerol (12-methyl-tetradecanoyl, anteiso-C15) + Glycerol 3-phosphate => CMP + H+ + Phosphatidylglycerophosphate (12-methyl-tetradecanoyl, anteiso-C15) in the cytosol. anteisopentadecanoyl-CDPdiacylglycerolsn-glycerol-3-phosphate 3-phosphatidyltransferase (EC 2.7.8.5), encoded by 0000000.0.peg.1502 or 0000000.0.peg.3718.
- H2O + Phosphatidylglycerophosphate (12-methyl-tetradecanoyl, anteiso-C15) => Phosphatidylglycerol (12-methyl-tetradecanoyl, anteiso-C15) + phosphate in the cytosol. anteisopentadecanoyl-Phosphatidylglycerophosphate phosphohydrolase (EC 3.1.3.27), encoded by 0000000.0.peg.1504.
- CDP-1,2-dianteisopentadecanoylglycerol (12-methyl-tetradecanoyl, anteiso-C15) + L-serine => CMP + H+ + Phosphatidylserine (12-methyl-tetradecanoyl, anteiso-C15) in the cytosol. anteisopentadecanoyl-CDPdiacylglycerol-serine O-phosphatidyltransferase (EC 2.7.8.8), encoded by 0000000.0.peg.3294.
- H+ + Phosphatidylserine (12-methyl-tetradecanoyl, anteiso-C15) => CO2 + Phosphatidylethanolamine (12-methyl-tetradecanoyl, anteiso-C15) in the cytosol. anteisopentadecanoyl-phosphatidylserine decarboxylase (EC 4.1.1.65), encoded by 0000000.0.peg.3295.
- 1-anteisoheptadecanoyl-sn-glycerol 3-phosphate (14-methyl-hexadecanoyl, anteiso-C17) + fa12coa,Anteiso-C17:0 CoA Anteisoheptadecanoyl-CoA => CoA + 1,2-dianteisoheptadecanoyl-sn-glycerol 3-phosphate (14-methyl-hexadecanoyl, anteiso-C17) in the cytosol. anteisoheptadecanoyl-1-acylglycerol-3-phosphate O-acyltransferase (EC 2.3.1.51), encoded by 0000000.0.peg.3716 or 0000000.0.peg.968.
- CTP + H+ + 1,2-dianteisoheptadecanoyl-sn-glycerol 3-phosphate (14-methyl-hexadecanoyl, anteiso-C17) => CDP-1,2-dianteisoheptadecanoylglycerol (14-methyl-hexadecanoyl, anteiso-C17) + Diphosphate in the cytosol. anteisoheptadecanoyl-phosphatidate cytidylyltransferase (EC 2.7.7.41), encoded by 0000000.0.peg.3717 or 0000000.0.peg.4149.
- CDP-1,2-dianteisoheptadecanoylglycerol (14-methyl-hexadecanoyl, anteiso-C17) + Glycerol 3-phosphate => CMP + H+ + Phosphatidylglycerophosphate (14-methyl-hexadecanoyl, anteiso-C17) in the cytosol. anteisoheptadecanoyl-CDPdiacylglycerolsn-glycerol-3-phosphate 3-phosphatidyltransferase (EC 2.7.8.5), encoded by 0000000.0.peg.1502 or 0000000.0.peg.3718.
- H2O + Phosphatidylglycerophosphate (14-methyl-hexadecanoyl, anteiso-C17) => Phosphatidylglycerol (14-methyl-hexadecanoyl, anteiso-C17) + phosphate in the cytosol. anteisoheptadecanoyl-Phosphatidylglycerophosphate phosphohydrolase (EC 3.1.3.27), encoded by 0000000.0.peg.1504.
- CDP-1,2-dianteisoheptadecanoylglycerol (14-methyl-hexadecanoyl, anteiso-C17) + L-serine => CMP + H+ + Phosphatidylserine (14-methyl-hexadecanoyl, anteiso-C17) in the cytosol. anteisoheptadecanoyl-CDPdiacylglycerol-serine O-phosphatidyltransferase (EC 2.7.8.8), encoded by 0000000.0.peg.3294.
- H+ + Phosphatidylserine (14-methyl-hexadecanoyl, anteiso-C17) => CO2 + Phosphatidylethanolamine (14-methyl-hexadecanoyl, anteiso-C17) in the cytosol. anteisoheptadecanoyl-phosphatidylserine decarboxylase (EC 4.1.1.65), encoded by 0000000.0.peg.3295.
- CTP + H+ + 1,2-didodecanoyl-sn-glycerol 3-phosphate => CDP-1,2-didodecanoylglycerol + Diphosphate in the cytosol. CDP-diacylglycerol synthetase (n-C12:0) (EC 2.7.7.41), encoded by 0000000.0.peg.3717 or 0000000.0.peg.4149.
- CDP-1,2-didodecanoylglycerol + Glycerol 3-phosphate => CMP + H+ + Phosphatidylglycerophosphate (didodecanoyl, n-C12:0) in the cytosol. Phosphatidylglycerol synthase (n-C12:0) (EC 2.7.8.5), encoded by 0000000.0.peg.1502 or 0000000.0.peg.3718.
- H2O + Phosphatidylglycerophosphate (didodecanoyl, n-C12:0) => Phosphatidylglycerol (didodecanoyl, n-C12:0) + phosphate in the cytosol. phosphatidylglycerol phosphate phosphatase (n-C14:0) (EC 3.1.3.27), encoded by 0000000.0.peg.1504.
- CDP-1,2-didodecanoylglycerol + L-serine => CMP + H+ + phosphatidylserine (didodecanoyl, n-C12:0) in the cytosol. Phosphatidylserine syntase (n-C12:0) (EC 2.7.8.8), encoded by 0000000.0.peg.3294.
- H+ + phosphatidylserine (didodecanoyl, n-C12:0) => CO2 + phosphatidylethanolamine (didodecanoyl, n-C12:0) in the cytosol. Phosphatidylserine decarboxylase (n-C12:0) (EC 4.1.1.65), encoded by 0000000.0.peg.3295.
- 1-tetradecanoyl-sn-glycerol 3-phosphate + Myristoyl-ACP (n-C14:0ACP) => acyl carrier protein + 1,2-ditetradecanoyl-sn-glycerol 3-phosphate in the cytosol. 1-tetradecanoyl-sn-glycerol 3-phosphate O-acyltransferase (n-C14:0) (EC 2.3.1.51), encoded by 0000000.0.peg.3716 or 0000000.0.peg.968.
- 1-tetradec-7-enoyl-sn-glycerol 3-phosphate + cis-tetradec-7-enoyl-[acyl-carrier protein] (n-C14:1) => acyl carrier protein + 1,2-ditetradec-7-enoyl-sn-glycerol 3-phosphate in the cytosol. 1-tetradec-7-enoyl-sn-glycerol 3-phosphate O-acyltransferase (n-C14:1) (EC 2.3.1.51), encoded by 0000000.0.peg.3716 or 0000000.0.peg.968.
- CTP + H+ + 1,2-ditetradec-7-enoyl-sn-glycerol 3-phosphate => CDP-1,2-ditetradec-7-enoylglycerol + Diphosphate in the cytosol. CDP-diacylglycerol synthetase (n-C14:1) (EC 2.7.7.41), encoded by 0000000.0.peg.3717 or 0000000.0.peg.4149.
- CDP-1,2-ditetradec-7-enoylglycerol + Glycerol 3-phosphate => CMP + H+ + Phosphatidylglycerophosphate (ditetradec-7-enoyl, n-C14:1) in the cytosol. Phosphatidylglycerol synthase (n-C14:1) (EC 2.7.8.5), encoded by 0000000.0.peg.1502 or 0000000.0.peg.3718.
- H2O + Phosphatidylglycerophosphate (ditetradec-7-enoyl, n-C14:1) => Phosphatidylglycerol (ditetradec-7-enoyl, n-C14:1) + phosphate in the cytosol. phosphatidylglycerol phosphate phosphatase (n-C14:1) (EC 3.1.3.27), encoded by 0000000.0.peg.1504.
- CDP-1,2-ditetradec-7-enoylglycerol + L-serine => CMP + H+ + phosphatidylserine (ditetradec-7-enoyl, n-C14:1) in the cytosol. Phosphatidylserine syntase (n-C14:1) (EC 2.7.8.8), encoded by 0000000.0.peg.3294.
- H+ + phosphatidylserine (ditetradec-7-enoyl, n-C14:1) => CO2 + phosphatidylethanolamine (ditetradec-7-enoyl, n-C14:1) in the cytosol. Phosphatidylserine decarboxylase (n-C14:1) (EC 4.1.1.65), encoded by 0000000.0.peg.3295.
- 1-hexadecanoyl-sn-glycerol 3-phosphate + Palmitoyl-ACP (n-C16:0ACP) => acyl carrier protein + 1,2-dihexadecanoyl-sn-glycerol 3-phosphate in the cytosol. 1-hexadecanoyl-sn-glycerol 3-phosphate O-acyltransferase (n-C16:0) (EC 2.3.1.51), encoded by 0000000.0.peg.3716 or 0000000.0.peg.968.
- 1-hexadec-9-enoyl-sn-glycerol 3-phosphate + cis-hexadec-9-enoyl-[acyl-carrier protein] (n-C16:1) => acyl carrier protein + 1,2-dihexadec-9-enoyl-sn-glycerol 3-phosphate in the cytosol. 1-hexadec-7-enoyl-sn-glycerol 3-phosphate O-acyltransferase (n-C16:1) (EC 2.3.1.51), encoded by 0000000.0.peg.3716 or 0000000.0.peg.968.
- CTP + H+ + 1,2-dihexadec-9-enoyl-sn-glycerol 3-phosphate => CDP-1,2-dihexadec-9-enoylglycerol + Diphosphate in the cytosol. CDP-diacylglycerol synthetase (n-C16:1) (EC 2.7.7.41), encoded by 0000000.0.peg.3717 or 0000000.0.peg.4149.
- CDP-1,2-dihexadec-9-enoylglycerol + Glycerol 3-phosphate => CMP + H+ + Phosphatidylglycerophosphate (dihexadec-9-enoyl, n-C16:1) in the cytosol. Phosphatidylglycerol synthase (n-C16:1) (EC 2.7.8.5), encoded by 0000000.0.peg.1502 or 0000000.0.peg.3718.
- H2O + Phosphatidylglycerophosphate (dihexadec-9-enoyl, n-C16:1) => Phosphatidylglycerol (dihexadec-9-enoyl, n-C16:1) + phosphate in the cytosol. phosphatidylglycerol phosphate phosphatase (n-C16:1) (EC 3.1.3.27), encoded by 0000000.0.peg.1504.
- CDP-1,2-dihexadec-9-enoylglycerol + L-serine => CMP + H+ + phosphatidylserine (dihexadec-9-enoyl, n-C16:1) in the cytosol. Phosphatidylserine syntase (n-C16:1) (EC 2.7.8.8), encoded by 0000000.0.peg.3294.
- H+ + phosphatidylserine (dihexadec-9-enoyl, n-C16:1) => CO2 + phosphatidylethanolamine (dihexadec-9enoyl, n-C16:1) in the cytosol. Phosphatidylserine decarboxylase (n-C16:1) (EC 4.1.1.65), encoded by 0000000.0.peg.3295.
- 1-octadecanoyl-sn-glycerol 3-phosphate + Octadecanoyl-ACP (n-C18:0ACP) => acyl carrier protein + 1,2-dioctadecanoyl-sn-glycerol 3-phosphate in the cytosol. 1-octadecanoyl-sn-glycerol 3-phosphate O-acyltransferase (n-C18:0) (EC 2.3.1.51), encoded by 0000000.0.peg.3716 or 0000000.0.peg.968.
- 1-octadec-11-enoyl-sn-glycerol 3-phosphate + cis-octadec-11-enoyl-[acyl-carrier protein] (n-C18:1) => acyl carrier protein + 1,2-dioctadec-11-enoyl-sn-glycerol 3-phosphate in the cytosol. 1-octadec-7-enoyl-sn-glycerol 3-phosphate O-acyltransferase (n-C18:1) (EC 2.3.1.51), encoded by 0000000.0.peg.3716 or 0000000.0.peg.968.
- CTP + H+ + 1,2-dioctadec-11-enoyl-sn-glycerol 3-phosphate => CDP-1,2-dioctadec-11-enoylglycerol + Diphosphate in the cytosol. CDP-diacylglycerol synthetase (n-C18:1) (EC 2.7.7.41), encoded by 0000000.0.peg.3717 or 0000000.0.peg.4149.
- CDP-1,2-dioctadec-11-enoylglycerol + Glycerol 3-phosphate => CMP + H+ + Phosphatidylglycerophosphate (dioctadec-11-enoyl, n-C18:1) in the cytosol. Phosphatidylglycerol synthase (n-C18:1) (EC 2.7.8.5), encoded by 0000000.0.peg.1502 or 0000000.0.peg.3718.
- H2O + Phosphatidylglycerophosphate (dioctadec-11-enoyl, n-C18:1) => Phosphatidylglycerol (dioctadec-11-enoyl, n-C18:1) + phosphate in the cytosol. phosphatidylglycerol phosphate phosphatase (n-C18:1) (EC 3.1.3.27), encoded by 0000000.0.peg.1504.
- CDP-1,2-dioctadec-11-enoylglycerol + L-serine => CMP + H+ + phosphatidylserine (dioctadec-11-enoyl, n-C18:1) in the cytosol. Phosphatidylserine syntase (n-C18:1) (EC 2.7.8.8), encoded by 0000000.0.peg.3294.
- H+ + phosphatidylserine (dioctadec-11-enoyl, n-C18:1) => CO2 + phosphatidylethanolamine (dioctadec-11-enoyl, n-C18:1) in the cytosol. Phosphatidylserine decarboxylase (n-C18:1) (EC 4.1.1.65), encoded by 0000000.0.peg.3295.
- sn-Glycero-3-phosphocholine + H2O => Choline + Glycerol 3-phosphate + H+ in the cytosol. Glycerophosphodiester phosphodiesterase (Glycerophosphocholine) (EC 3.1.4.46), encoded by 0000000.0.peg.1004 or 0000000.0.peg.2201 or (0000000.0.peg.2397 and 0000000.0.peg.2398 and 0000000.0.peg.4616) or 0000000.0.peg.2410 or 0000000.0.peg.2416 or 0000000.0.peg.2706 or 0000000.0.peg.2712 or 0000000.0.peg.2727.
- Glycerol 3-phosphate + NAD+ <=> Dihydroxyacetone phosphate + H+ + NADH in the cytosol. glycerol-3-phosphate dehydrogenase (NAD) (EC 1.1.1.94), encoded by 0000000.0.peg.3388.
- sn-Glycero-3-phosphoethanolamine + H2O => etha + Glycerol 3-phosphate + H+ in the cytosol. Glycerophosphodiester phosphodiesterase (Glycerophosphoethanolamine) (EC 3.1.4.46), encoded by 0000000.0.peg.1004 or 0000000.0.peg.2201 or (0000000.0.peg.2397 and 0000000.0.peg.2398 and 0000000.0.peg.4616) or 0000000.0.peg.2410 or 0000000.0.peg.2416 or 0000000.0.peg.2706 or 0000000.0.peg.2712 or 0000000.0.peg.2727.
- Glycerophosphoglycerol + H2O => Glycerol 3-phosphate + Glycerol + H+ in the cytosol. Glycerophosphodiester phosphodiesterase (Glycerophosphoglycerol) (EC 3.1.4.46), encoded by 0000000.0.peg.1004 or 0000000.0.peg.2201 or (0000000.0.peg.2397 and 0000000.0.peg.2398 and 0000000.0.peg.4616) or 0000000.0.peg.2410 or 0000000.0.peg.2416 or 0000000.0.peg.2706 or 0000000.0.peg.2712 or 0000000.0.peg.2727.

Genes: 0000000.0.peg.443, 0000000.0.peg.3716, 0000000.0.peg.968, 0000000.0.peg.3488, 0000000.0.peg.4109, 0000000.0.peg.3717, 0000000.0.peg.4149, 0000000.0.peg.3388, 0000000.0.peg.1004, 0000000.0.peg.2201, 0000000.0.peg.2397, 0000000.0.peg.2398, 0000000.0.peg.4616, 0000000.0.peg.2410, 0000000.0.peg.2416, 0000000.0.peg.2706, 0000000.0.peg.2712, 0000000.0.peg.2727, 0000000.0.peg.1504, 0000000.0.peg.1502, 0000000.0.peg.3718, 0000000.0.peg.3295, 0000000.0.peg.3294

Subsystem: Glycerophospholipid metabolism